A KEGG organism pathway
Organism: Photinus pyralis (common eastern firefly) (Eukaryotes > Animals > Insects > Coleoptera) (part 1 of 2)
Derived from the reference map by orthology, which does not show that the pathway is active here.

[Reaction sequence 1]
1. Acetyl-CoA <=> Acetoacetyl-CoA. 2 Acetyl-CoA <=> CoA + Acetoacetyl-CoA (R00238, EC 2.3.1.16, 2.3.1.9). Catalysed by acetyl-CoA C-acetyltransferase: Acat2 (116159031), Acat1 (116162757); acetyl-CoA acyltransferase 2: 116170798, 116170807; acetyl-CoA acyltransferase: Mtpbeta (116168318).
2. Acetoacetyl-CoA + Acetyl-CoA <=> (S)-3-Hydroxy-3-methylglutaryl-CoA. (S)-3-Hydroxy-3-methylglutaryl-CoA + CoA <=> Acetyl-CoA + H2O + Acetoacetyl-CoA (R01978, EC 2.3.3.10). Catalysed by hydroxymethylglutaryl-CoA synthase: 116160050, 116160051.
3. (S)-3-Hydroxy-3-methylglutaryl-CoA <=> (R)-Mevalonate. (R)-Mevalonate + CoA + 2 NADP+ <=> (S)-3-Hydroxy-3-methylglutaryl-CoA + 2 NADPH + 2 H+ (R02082, EC 1.1.1.34). Catalysed by hydroxymethylglutaryl-CoA reductase (NADPH): 116165087, 116165442, 116165673.
4. (R)-Mevalonate <=> (R)-5-Phosphomevalonate. ATP + (R)-Mevalonate <=> ADP + (R)-5-Phosphomevalonate (R02245, EC 2.7.1.36). Catalysed by mevalonate kinase: 116168296.
5. (R)-5-Phosphomevalonate <=> (R)-5-Diphosphomevalonate. ATP + (R)-5-Phosphomevalonate <=> ADP + (R)-5-Diphosphomevalonate (R03245, EC 2.7.4.2). Catalysed by phosphomevalonate kinase: 116162977.
6. (R)-5-Diphosphomevalonate <=> Isopentenyl diphosphate. ATP + (R)-5-Diphosphomevalonate <=> ADP + Orthophosphate + Isopentenyl diphosphate + CO2 (R01121, EC 4.1.1.33). Catalysed by diphosphomevalonate decarboxylase: Mvd (116173886).
7. Isopentenyl diphosphate <=> Dimethylallyl diphosphate (R01123, EC 5.3.3.2). Catalysed by isopentenyl-diphosphate Delta-isomerase: 116160024, 116173024, 116173039, 116173048.

[Reaction sequence 2]
1. Dimethylallyl diphosphate + Isopentenyl diphosphate <=> Geranyl diphosphate. Dimethylallyl diphosphate + Isopentenyl diphosphate <=> Diphosphate + Geranyl diphosphate (R01658, EC 2.5.1.1). Catalysed by farnesyl diphosphate synthase: 116159258, 116159897, 116160432, 116161331, 116162897, 116165173, 116172935, 116173760, 116173761, 116173762, 116173763, 116173765, 116174916, 116175021, 116175085, 116175127, 116175203, 116177996, 116178734, 116181637, 116181971, 116181972, 116181974, 116181981, 116181983, 116181984; geranylgeranyl diphosphate synthase, type III: 116165536, 116181761.
2. Geranyl diphosphate + Isopentenyl diphosphate <=> trans,trans-Farnesyl diphosphate. Geranyl diphosphate + Isopentenyl diphosphate <=> Diphosphate + trans,trans-Farnesyl diphosphate (R02003, EC 2.5.1.10). Catalysed by farnesyl diphosphate synthase: 116159258, 116159897, 116160432, 116161331, 116162897, 116165173, 116172935, 116173760, 116173761, 116173762, 116173763, 116173765, 116174916, 116175021, 116175085, 116175127, 116175203, 116177996, 116178734, 116181637, 116181971, 116181972, 116181974, 116181981, 116181983, 116181984; geranylgeranyl diphosphate synthase, type III: 116165536, 116181761.
3. trans,trans-Farnesyl diphosphate + Isopentenyl diphosphate <=> Geranylgeranyl diphosphate. trans,trans-Farnesyl diphosphate + Isopentenyl diphosphate <=> Diphosphate + Geranylgeranyl diphosphate (R02061, EC 2.5.1.29). Catalysed by geranylgeranyl diphosphate synthase, type III: 116165536, 116181761.

[Reaction sequence 3 (genes listed for only part of it)]
1. D-Ribulose 1,5-bisphosphate <=> 2-Phosphoglycolate + 3-Phospho-D-glycerate. Reaction R03140. No gene is listed for this step.
2. 2-Phosphoglycolate <=> Glycolate. 2-Phosphoglycolate + H2O <=> Glycolate + Orthophosphate (R01334, EC 3.1.3.18). Catalysed by phosphoglycolate phosphatase: 116167951.
3. Glycolate + Oxygen <=> Glyoxylate + Hydrogen peroxide (R00475, EC 1.1.3.15). Catalysed by (S)-2-hydroxy-acid oxidase: 116170997.
4. Hydrogen peroxide <=> Oxygen. 2 Hydrogen peroxide <=> Oxygen + 2 H2O (R00009, EC 1.11.1.6). Catalysed by catalase: Cat (116173320), 116173844.
5. From the product of step 3: Glyoxylate + L-Glutamate <=> 2-Oxoglutarate + Glycine. Glycine + 2-Oxoglutarate <=> Glyoxylate + L-Glutamate (R00372, EC 2.6.1.44). Catalysed by alanine-glyoxylate transaminase / (R)-3-amino-2-methylpropionate-pyruvate transaminase: 116175059; alanine-glyoxylate transaminase / serine-glyoxylate transaminase / serine-pyruvate transaminase: 116177013, 116177169, 116177211.
- Alternative to step 5: Glyoxylate => Glycine. L-Alanine + Glyoxylate <=> Pyruvate + Glycine (R00369, EC 2.6.1.44). Catalysed by alanine-glyoxylate transaminase / (R)-3-amino-2-methylpropionate-pyruvate transaminase: 116175059; alanine-glyoxylate transaminase / serine-glyoxylate transaminase / serine-pyruvate transaminase: 116177013, 116177169, 116177211.
6. Glycine <=> L-Serine. 5,10-Methylenetetrahydrofolate + Glycine + H2O <=> Tetrahydrofolate + L-Serine (R00945, EC 2.1.2.1). Catalysed by glycine hydroxymethyltransferase: 116178471, 116178472, 116182679.
7. L-Serine + Glyoxylate <=> Hydroxypyruvate + Glycine (R00588, EC 2.6.1.45). Catalysed by alanine-glyoxylate transaminase / serine-glyoxylate transaminase / serine-pyruvate transaminase: 116177013, 116177169, 116177211.
8. Hydroxypyruvate <=> D-Glycerate. D-Glycerate + NAD+ <=> Hydroxypyruvate + NADH + H+ (R01388, EC 1.1.1.81). Catalysed by glyoxylate/hydroxypyruvate reductase: 116178626. Alternatively: D-Glycerate + NADP+ <=> Hydroxypyruvate + NADPH + H+ (R01392, EC 1.1.1.79, 1.1.1.81). Catalysed by glyoxylate/hydroxypyruvate reductase: 116178626.
9. D-Glycerate <=> 3-Phospho-D-glycerate. Reaction R01514. No gene is listed for this step.
10. From the product of step 7: Glycine <=> Ammonia. Glycine + Tetrahydrofolate + NAD+ <=> 5,10-Methylenetetrahydrofolate + Ammonia + CO2 + NADH + H+ (R01221, EC 1.4.1.27). Catalysed by glycine cleavage system P protein (glycine dehydrogenase): 116176089, 116176272; dihydrolipoyl dehydrogenase: 116168556; glycine cleavage system T protein (aminomethyltransferase): 116162431; glycine cleavage system H protein: ppl (116174688), 116177115.

[Reaction sequence 4 (genes listed for only part of it)]
1. Acetyl-CoA + Oxaloacetate <=> Citrate. Citrate + CoA <=> Acetyl-CoA + H2O + Oxaloacetate (R00351, EC 2.3.3.1). Catalysed by citrate synthase: kdn (116170300).
2. Citrate <=> cis-Aconitate. Citrate <=> cis-Aconitate + H2O (R01325, EC 4.2.1.3). Catalysed by aconitate hydratase: 116172794, mAcon1 (116177965).
3. cis-Aconitate <=> Isocitrate. Isocitrate <=> cis-Aconitate + H2O (R01900, EC 4.2.1.3). Catalysed by aconitate hydratase: 116172794, mAcon1.
4. Isocitrate <=> Glyoxylate. Reaction R00479. No gene is listed for this step.
5. Acetyl-CoA + Glyoxylate => (S)-Malate. Reaction R00472 or R00473 then R10612. No gene is listed for this step.
6. (S)-Malate <=> Oxaloacetate. (S)-Malate + NAD+ <=> Oxaloacetate + NADH + H+ (R00342, EC 1.1.1.37). Catalysed by malate dehydrogenase: Mdh1 (116167877); malate dehydrogenase: Mdh2 (116161830), 116169549, 116178524.

[Reaction sequence 5 (genes listed for only part of it)]
1. Ammonia <=> L-Glutamine. ATP + L-Glutamate + Ammonia <=> ADP + Orthophosphate + L-Glutamine (R00253, EC 6.3.1.2). Catalysed by glutamine synthetase: 116165457, 116180330.
2. L-Glutamine <=> Carbamoyl phosphate. 2 ATP + L-Glutamine + HCO3- + H2O <=> 2 ADP + Orthophosphate + L-Glutamate + Carbamoyl phosphate (R00575, EC 6.3.5.5). Catalysed by carbamoyl-phosphate synthase / aspartate carbamoyltransferase / dihydroorotase: rudimentary (116176322).
3. Carbamoyl phosphate <=> L-Citrulline. Reaction R01398. No gene is listed for this step.
4. L-Citrulline <=> N-(L-Arginino)succinate. ATP + L-Citrulline + L-Aspartate <=> AMP + Diphosphate + N-(L-Arginino)succinate (R01954, EC 6.3.4.5). Catalysed by argininosuccinate synthase: 116182962.
5. N-(L-Arginino)succinate <=> L-Arginine. N-(L-Arginino)succinate <=> Fumarate + L-Arginine (R01086, EC 4.3.2.1). Catalysed by argininosuccinate lyase: 116175389.
6. L-Arginine <=> CO2 + Ammonia. Reaction R13308. No gene is listed for this step.

[Further reactions]
- 4,4-Dimethyl-5alpha-cholesta-8,14,24-trien-3beta-ol <=> 14-Demethyllanosterol. 14-Demethyllanosterol + NADP+ <=> 4,4-Dimethyl-5alpha-cholesta-8,14,24-trien-3beta-ol + NADPH + H+ (R05639, EC 1.3.1.70). Catalysed by Delta14-sterol reductase (lamin-B receptor): 116162785, 116173325.
- OPC8-CoA <=> trans-2-Enoyl-OPC8-CoA. OPC8-CoA + FAD <=> trans-2-Enoyl-OPC8-CoA + FADH2 (R07888, EC 1.3.3.6). Catalysed by acyl-CoA oxidase: 116160944, ACOX1 (116167160), 116175137, 116175653, 116176420, 116176421, 116177286, 116177339, 116177397, 116177398, 116181850, 116181851, 116181855.
- OPC6-CoA <=> trans-2-Enoyl-OPC6-CoA. OPC6-CoA + FAD <=> trans-2-Enoyl-OPC6-CoA + FADH2 (R07892, EC 1.3.3.6). Catalysed by acyl-CoA oxidase: 116160944, ACOX1, 116175137, 116175653, 116176420, 116176421, 116177286, 116177339, 116177397, 116177398, 116181850, 116181851, 116181855.
- OPC4-CoA <=> trans-2-Enoyl-OPC4-CoA. OPC4-CoA + FAD <=> trans-2-Enoyl-OPC4-CoA + FADH2 (R07896, EC 1.3.3.6). Catalysed by acyl-CoA oxidase: 116160944, ACOX1, 116175137, 116175653, 116176420, 116176421, 116177286, 116177339, 116177397, 116177398, 116181850, 116181851, 116181855.
- 4-Coumarate <=> p-Coumaroyl-CoA. ATP + 4-Coumarate + CoA <=> AMP + Diphosphate + p-Coumaroyl-CoA (R01616, EC 6.2.1.12). Catalysed by 4-coumarate--CoA ligase: 116159773, 116178224.
- 3-Methyl-2-oxobutanoic acid <=> L-Valine. L-Valine + 2-Oxoglutarate <=> 3-Methyl-2-oxobutanoic acid + L-Glutamate (R01214, EC 2.6.1.42). Catalysed by branched-chain amino acid aminotransferase: Bcat (116166946).
- (S)-3-Methyl-2-oxopentanoic acid <=> L-Isoleucine. L-Isoleucine + 2-Oxoglutarate <=> (S)-3-Methyl-2-oxopentanoic acid + L-Glutamate (R02199, EC 2.6.1.42). Catalysed by branched-chain amino acid aminotransferase: Bcat.
- L-Glutamate <=> L-Glutamyl-tRNA(Glu). tRNA(Glu) + L-Glutamate + ATP <=> L-Glutamyl-tRNA(Glu) + Diphosphate + AMP (R05578, EC 6.1.1.17). Catalysed by glutamyl-tRNA synthetase: GluRS-m (116170956); bifunctional glutamyl/prolyl-tRNA synthetase: 116176094.
- Porphobilinogen <=> Hydroxymethylbilane. 4 Porphobilinogen + H2O <=> Hydroxymethylbilane + 4 Ammonia (R00084, EC 2.5.1.61). Catalysed by hydroxymethylbilane synthase: l(3)02640 (116171392).
- Hydroxymethylbilane <=> Uroporphyrinogen III. Hydroxymethylbilane <=> Uroporphyrinogen III + H2O (R03165, EC 4.2.1.75). Catalysed by uroporphyrinogen-III synthase: 116172383.
- FMN <=> FAD. ATP + FMN <=> Diphosphate + FAD (R00161, EC 2.7.7.2). Catalysed by FAD synthetase: 116177108, 116180824.
- 4-Hydroxybenzoate + all-trans-Polyprenyl diphosphate <=> 4-Hydroxy-3-polyprenylbenzoate. all-trans-Polyprenyl diphosphate + 4-Hydroxybenzoate <=> 4-Hydroxy-3-polyprenylbenzoate + Diphosphate (R05000, EC 2.5.1.39). Catalysed by 4-hydroxybenzoate polyprenyltransferase: Coq2 (116168015).
- 2-Methoxy-6-all-trans-polyprenyl-1,4-benzoquinol <=> 5-Methoxy-2-methyl-3-(all-trans-polyprenyl)benzene-1,4-diol. S-Adenosyl-L-methionine + 2-Methoxy-6-all-trans-polyprenyl-1,4-benzoquinol <=> S-Adenosyl-L-homocysteine + 5-Methoxy-2-methyl-3-(all-trans-polyprenyl)benzene-1,4-diol (R09737, EC 2.1.1.201). Catalysed by 2-methoxy-6-polyprenyl-1,4-benzoquinol methylase: 116161222.
- D-Fructose 6-phosphate <=> D-Mannose 6-phosphate. D-Mannose 6-phosphate <=> D-Fructose 6-phosphate (R00772, EC 5.3.1.8). Catalysed by mannose-6-phosphate isomerase: Mpi (116181723).
- D-Mannose 6-phosphate <=> D-Mannose 1-phosphate (R01818, EC 5.4.2.8). Catalysed by phosphomannomutase: 116177612.
- D-Mannose 1-phosphate <=> GDP-mannose. GTP + D-Mannose 1-phosphate <=> Diphosphate + GDP-mannose (R00885, EC 2.7.7.13). Catalysed by mannose-1-phosphate guanylyltransferase: Gmppb (116165512), Gmppa (116168094).
- Glycine <=> 5-Aminolevulinate. Succinyl-CoA + Glycine <=> 5-Aminolevulinate + CoA + CO2 (R00830, EC 2.3.1.37). Catalysed by 5-aminolevulinate synthase: 116161434.
- L-Methionine <=> S-Adenosyl-L-methionine. Orthophosphate + Diphosphate + S-Adenosyl-L-methionine <=> ATP + L-Methionine + H2O (R00177, EC 2.5.1.6). Catalysed by S-adenosylmethionine synthetase: 116162774.
- L-Tryptophan <=> Tryptamine. L-Tryptophan <=> Tryptamine + CO2 (R00685, EC 4.1.1.105, 4.1.1.28). Catalysed by aromatic-L-amino-acid/L-tryptophan decarboxylase: 116163955, 116170493, 116170495, 116170496, 116172353.
- Amylose <=> Starch (R02110, EC 2.4.1.18). Catalysed by 1,4-alpha-glucan branching enzyme: 116162462.
- L-Aspartate <=> beta-Alanine. L-Aspartate <=> beta-Alanine + CO2 (R00489, EC 4.1.1.11, 4.1.1.15). Catalysed by glutamate decarboxylase: 116159304, 116171465; sulfinoalanine decarboxylase / aspartate 1-decarboxylase: 116164790, 116169743, 116169759.
- Phenylpyruvate <=> L-Phenylalanine. L-Phenylalanine + 2-Oxoglutarate <=> Phenylpyruvate + L-Glutamate (R00694, EC 2.6.1.1, 2.6.1.5). Catalysed by tyrosine aminotransferase: 116172308; aspartate aminotransferase, cytoplasmic: 116172449, 116172457; aspartate aminotransferase, mitochondrial: Got2 (116171787).
- trans,trans-Farnesyl diphosphate <=> ditrans,polycis-Polyprenyl diphosphate. trans,trans-Farnesyl diphosphate + n Isopentenyl diphosphate <=> ditrans,polycis-Polyprenyl diphosphate + n Diphosphate (R05556, EC 2.5.1.87). Catalysed by ditrans,polycis-polyprenyl diphosphate synthase: 116178393; dehydrodolichyl diphosphate syntase complex subunit NUS1: Tango14 (116162638).
- trans,trans-Farnesyl diphosphate <=> all-trans-Decaprenyl diphosphate. trans,trans-Farnesyl diphosphate + 7 Isopentenyl diphosphate <=> all-trans-Decaprenyl diphosphate + 7 Diphosphate (R09249, EC 2.5.1.91). Catalysed by decaprenyl-diphosphate synthase subunit 1: qless (116165398); decaprenyl-diphosphate synthase subunit 2: 116170874, 116170875, 116170976, 116170977.
- trans,trans-Farnesyl diphosphate <=> S-Farnesyl protein. trans,trans-Farnesyl diphosphate + Protein-cysteine <=> S-Farnesyl protein + Diphosphate (R09844, EC 2.5.1.58). Catalysed by protein farnesyltransferase subunit beta: Fntb (116171473); protein farnesyltransferase/geranylgeranyltransferase type-1 subunit alpha: Fnta (116164659).
- S-Farnesyl protein <=> Protein C-terminal S-farnesyl-L-cysteine. S-Farnesyl protein + H2O <=> Protein C-terminal S-farnesyl-L-cysteine + Peptide (R09845, EC 3.4.24.84). Catalysed by STE24 endopeptidase: 116163728, 116181831; intramembrane prenyl-peptidase: Sras (116174462).
- Protein C-terminal S-farnesyl-L-cysteine <=> Protein C-terminal S-farnesyl-L-cysteine methyl ester. S-Adenosyl-L-methionine + Protein C-terminal S-farnesyl-L-cysteine <=> S-Adenosyl-L-homocysteine + Protein C-terminal S-farnesyl-L-cysteine methyl ester (R04496, EC 2.1.1.100). Catalysed by protein-S-isoprenylcysteine O-methyltransferase: ste14 (116170419).
- Acyl-carrier protein + Malonyl-CoA <=> Malonyl-[acyl-carrier protein]. Malonyl-CoA + Acyl-carrier protein <=> CoA + Malonyl-[acyl-carrier protein] (R01626, EC 2.3.1.39). Catalysed by [acyl-carrier-protein] S-malonyltransferase: beg (116173803).
- Acetyl-CoA + Oxaloacetate <=> Citrate. ATP + Citrate + CoA <=> ADP + Orthophosphate + Acetyl-CoA + Oxaloacetate (R00352, EC 2.3.3.8). Catalysed by ATP citrate (pro-S)-lyase: 116167655.
- Acetyl-CoA <=> Malonyl-CoA. ATP + Acetyl-CoA + HCO3- <=> ADP + Orthophosphate + Malonyl-CoA (R00742, EC 6.4.1.2). Catalysed by acetyl-CoA carboxylase / biotin carboxylase 1: 116161624.
- Acetaldehyde <=> Acetate. Acetaldehyde + NAD+ + H2O <=> Acetate + NADH + H+ (R00710, EC 1.2.1.3). Catalysed by aldehyde dehydrogenase (NAD+): 116163096, 116163097, 116163346, 116163607, 116172287, 116172292, 116175058; aldehyde dehydrogenase family 7 member A1: Aldh7A1 (116163050).
- Acetate <=> Acetyl-CoA. ATP + Acetate + CoA <=> AMP + Diphosphate + Acetyl-CoA (R00235, EC 6.2.1.1). Catalysed by acetyl-CoA synthetase: AcCoAS (116174092).
- Propanoyl-CoA + Acetyl-CoA <=> 2-Methylacetoacetyl-CoA. Propanoyl-CoA + Acetyl-CoA <=> CoA + 2-Methylacetoacetyl-CoA (R00927, EC 2.3.1.16). Catalysed by acetyl-CoA acyltransferase 2: 116170798, 116170807; acetyl-CoA acyltransferase: Mtpbeta.
- trans-Cinnamate <=> Cinnamoyl-CoA. ATP + trans-Cinnamate + CoA <=> AMP + Diphosphate + Cinnamoyl-CoA (R02255, EC 6.2.1.12). Catalysed by 4-coumarate--CoA ligase: 116159773, 116178224.
- Acetaldehyde <=> Acetate. Acetaldehyde + NADP+ + H2O <=> Acetate + NADPH + H+ (R00711, EC 1.2.1.5). Catalysed by aldehyde dehydrogenase (NAD(P)+): 116163525.
- Very-long-chain acyl-CoA + Malonyl-CoA <=> Very-long-chain 3-oxoacyl-CoA. Very-long-chain acyl-CoA + Malonyl-CoA <=> Very-long-chain 3-oxoacyl-CoA + CO2 + CoA (R10825, EC 2.3.1.199). Catalysed by elongation of very long chain fatty acids protein 6: Baldspot (116172327); elongation of very long chain fatty acids protein 1: 116169709; elongation of very long chain fatty acids protein 4: 116165080, 116176377; elongation of very long chain fatty acids protein 7: 116160044, 116175686, 116176376, 116176735.
- Malonyl-CoA <=> Dodecanoyl-[acyl-carrier protein]. Malonyl-CoA + Acetyl-CoA <=> Dodecanoyl-[acyl-carrier protein] (R11671). Catalysed by [acyl-carrier-protein] S-malonyltransferase: beg.
- 4-Hydroxybenzoate + all-trans-Nonaprenyl diphosphate <=> 3-Nonaprenyl-4-hydroxybenzoate. all-trans-Nonaprenyl diphosphate + 4-Hydroxybenzoate <=> Diphosphate + 3-Nonaprenyl-4-hydroxybenzoate (R07273, EC 2.5.1.39). Catalysed by 4-hydroxybenzoate polyprenyltransferase: Coq2.
- L-Aspartate <=> Oxaloacetate. L-Aspartate + 2-Oxoglutarate <=> Oxaloacetate + L-Glutamate (R00355, EC 2.6.1.1). Catalysed by aspartate aminotransferase, cytoplasmic: 116172449, 116172457; aspartate aminotransferase, mitochondrial: Got2.
- Pyruvate <=> Phosphoenolpyruvate. ATP + Pyruvate <=> ADP + Phosphoenolpyruvate (R00200, EC 2.7.1.40). Catalysed by pyruvate kinase: 116162926, 116162928, 116181605.
- Pyruvate <=> Acetyl-CoA. Pyruvate + CoA + NAD+ <=> Acetyl-CoA + CO2 + NADH + H+ (R00209, EC 1.2.1.104). Catalysed by pyruvate dehydrogenase E1 component subunit alpha: 116180498; pyruvate dehydrogenase E1 component subunit beta: Pdhb (116164164); dihydrolipoyl dehydrogenase: 116168556; pyruvate dehydrogenase E2 component (dihydrolipoyllysine-residue acetyltransferase): 116176071, 116178768, 116178770.
- Oxaloacetate <=> Phosphoenolpyruvate. GTP + Oxaloacetate <=> GDP + Phosphoenolpyruvate + CO2 (R00431, EC 4.1.1.32). Catalysed by phosphoenolpyruvate carboxykinase (GTP): 116178595.
- Oxaloacetate <=> Phosphoenolpyruvate. ITP + Oxaloacetate <=> IDP + Phosphoenolpyruvate + CO2 (R00726, EC 4.1.1.32). Catalysed by phosphoenolpyruvate carboxykinase (GTP): 116178595.
- Caffeate <=> Caffeoyl-CoA. ATP + Caffeate + CoA <=> AMP + Diphosphate + Caffeoyl-CoA (R01943, EC 6.2.1.12). Catalysed by 4-coumarate--CoA ligase: 116159773, 116178224.
- Ferulate <=> Feruloyl-CoA. ATP + Ferulate + CoA <=> AMP + Diphosphate + Feruloyl-CoA (R02194, EC 6.2.1.12). Catalysed by 4-coumarate--CoA ligase: 116159773, 116178224.
- Sinapyl alcohol <=> Syringyl lignin (R03919, EC 1.11.1.7). Catalysed by peroxidase: 116166713; peroxiredoxin 6: 116173864.
- Sinapate <=> Sinapoyl-CoA. ATP + Sinapate + CoA <=> AMP + Diphosphate + Sinapoyl-CoA (R02221, EC 6.2.1.12). Catalysed by 4-coumarate--CoA ligase: 116159773, 116178224.
- 5-Hydroxyferulic acid <=> 5-Hydroxyferuloyl-CoA. 5-Hydroxyferulic acid + CoA + ATP <=> 5-Hydroxyferuloyl-CoA + AMP + Diphosphate (R06583, EC 6.2.1.12). Catalysed by 4-coumarate--CoA ligase: 116159773, 116178224.
- 3,4-Dihydroxy-L-phenylalanine <=> Dopamine. 3,4-Dihydroxy-L-phenylalanine <=> Dopamine + CO2 (R02080, EC 4.1.1.28). Catalysed by aromatic-L-amino-acid/L-tryptophan decarboxylase: 116163955, 116170493, 116170495, 116170496, 116172353.
- L-Tyrosine <=> 3,4-Dihydroxy-L-phenylalanine. L-Tyrosine + Oxygen <=> 3,4-Dihydroxy-L-phenylalanine + H2O (R00731, EC 1.14.18.1). Catalysed by tyrosinase: 116161790.
- L-Tyrosine <=> 3-(4-Hydroxyphenyl)pyruvate. L-Tyrosine + 2-Oxoglutarate <=> 3-(4-Hydroxyphenyl)pyruvate + L-Glutamate (R00734, EC 2.6.1.1, 2.6.1.5). Catalysed by tyrosine aminotransferase: 116172308; aspartate aminotransferase, cytoplasmic: 116172449, 116172457; aspartate aminotransferase, mitochondrial: Got2.
- L-Tyrosine <=> Tyramine. L-Tyrosine <=> Tyramine + CO2 (R00736, EC 4.1.1.28). Catalysed by aromatic-L-amino-acid/L-tryptophan decarboxylase: 116163955, 116170493, 116170495, 116170496, 116172353.
- Tyramine <=> Dopamine. Tyramine + Oxygen + NADH + H+ <=> Dopamine + NAD+ + H2O (R02383, EC 1.14.18.1). Catalysed by tyrosinase: 116161790.
- L-Tyrosine <=> 3,4-Dihydroxy-L-phenylalanine. L-Tyrosine + Tetrahydrobiopterin + Oxygen <=> 3,4-Dihydroxy-L-phenylalanine + 4a-Hydroxytetrahydrobiopterin (R07212, EC 1.14.16.2). Catalysed by tyrosine 3-monooxygenase: ple (116173388).
- Coniferyl alcohol <=> Guaiacyl lignin (R02596, EC 1.11.1.7). Catalysed by peroxidase: 116166713; peroxiredoxin 6: 116173864.
- 4-Coumaryl alcohol <=> p-Hydroxyphenyl lignin (R04007, EC 1.11.1.7). Catalysed by peroxidase: 116166713; peroxiredoxin 6: 116173864.
- Dimethylallyl diphosphate <=> tRNA containing 6-isopentenyladenosine. Dimethylallyl diphosphate + tRNA adenine <=> Diphosphate + tRNA containing 6-isopentenyladenosine (R01122, EC 2.5.1.75). Catalysed by tRNA dimethylallyltransferase: 116181471.
- Menaquinol <=> 2,3-Epoxymenaquinone. 2,3-Epoxymenaquinone + Gla protein + H2O <=> Menaquinol + Gla protein precursor + CO2 + Oxygen (R09991, EC 4.1.1.90). Catalysed by vitamin K-dependent gamma-carboxylase: 116171578.
- Menaquinone <=> 2,3-Epoxymenaquinone. 2,3-Epoxymenaquinone + Dithiothreitol <=> Menaquinone + Oxidized dithiothreitol + H2O (R09992, EC 1.17.4.4). Catalysed by vitamin-K-epoxide reductase (warfarin-sensitive): Vkor (116177948).
- Phylloquinone <=> Vitamin K1 epoxide. Phylloquinone + Oxidized dithiothreitol + H2O <=> Vitamin K1 epoxide + Dithiothreitol (R03511, EC 1.17.4.4). Catalysed by vitamin-K-epoxide reductase (warfarin-sensitive): Vkor.
- Phylloquinol <=> Vitamin K1 epoxide. Gla protein + Vitamin K1 epoxide + H2O <=> Gla protein precursor + Phylloquinol + CO2 + Oxygen (R05144, EC 4.1.1.90). Catalysed by vitamin K-dependent gamma-carboxylase: 116171578.
- L-Glutamate <=> 2-Oxoglutarate. 2 L-Glutamate + NAD+ <=> L-Glutamine + 2-Oxoglutarate + NADH + H+ (R00093, EC 1.4.1.14). Catalysed by glutamate synthase (NADH): 116171129.
- 2-Oxoglutarate <=> Succinyl-CoA. 2-Oxoglutarate + CoA + NAD+ <=> Succinyl-CoA + CO2 + NADH + H+ (R08549, EC 1.2.1.105). Catalysed by 2-oxoglutarate dehydrogenase E1 component: Nc73EF (116172860); dihydrolipoyl dehydrogenase: 116168556; 2-oxoglutarate dehydrogenase E2 component (dihydrolipoamide succinyltransferase): 116169310, 116169326.
- L-Glutamate <=> L-Glutamyl 5-phosphate. ATP + L-Glutamate <=> ADP + L-Glutamyl 5-phosphate (R00239, EC 2.7.2.11). Catalysed by delta-1-pyrroline-5-carboxylate synthetase: 116163572.
- Heme <=> Heme O. Heme + H2O + trans,trans-Farnesyl diphosphate <=> Heme O + Diphosphate (R07411, EC 2.5.1.141). Catalysed by heme o synthase: 116177241.
- Heme O <=> Heme A. Heme O + H2O + 2 Acceptor <=> Heme A + 2 Reduced acceptor (R07412, EC 1.17.99.9). Catalysed by heme a synthase: 116163347.
- 3-Phospho-D-glycerate <=> 3-Phospho-D-glyceroyl phosphate. ATP + 3-Phospho-D-glycerate <=> ADP + 3-Phospho-D-glyceroyl phosphate (R01512, EC 2.7.2.3). Catalysed by phosphoglycerate kinase: 116162570.
- 3-Phospho-D-glycerate <=> 3-Phosphonooxypyruvate. 3-Phospho-D-glycerate + NAD+ <=> 3-Phosphonooxypyruvate + NADH + H+ (R01513, EC 1.1.1.95). Catalysed by D-3-phosphoglycerate dehydrogenase / 2-oxoglutarate reductase: 116168215.
- L-Serine <=> Pyruvate. L-Serine <=> Pyruvate + Ammonia (R00220, EC 4.3.1.19). Catalysed by threonine dehydratase: 116168447.
- L-Serine <=> O-Phospho-L-serine. O-Phospho-L-serine + H2O <=> L-Serine + Orthophosphate (R00582, EC 3.1.3.3). Catalysed by phosphoserine phosphatase: 116168439.
- O-Phospho-L-serine <=> 3-Phosphonooxypyruvate. O-Phospho-L-serine + 2-Oxoglutarate <=> 3-Phosphonooxypyruvate + L-Glutamate (R04173, EC 2.6.1.52). Catalysed by phosphoserine aminotransferase: 116164665, 116168670.
- L-Serine <=> L-Cysteine. L-Serine + Hydrogen sulfide <=> L-Cysteine + H2O (R00891, EC 4.2.1.22). Catalysed by cystathionine beta-synthase: 116163715, 116177927, 116177936, 116177963, 116177974.
- L-Serine <=> L-Cystathionine. L-Serine + L-Homocysteine <=> L-Cystathionine + H2O (R01290, EC 4.2.1.22). Catalysed by cystathionine beta-synthase: 116163715, 116177927, 116177936, 116177963, 116177974.
- L-Cystathionine <=> L-Cysteine. L-Cystathionine + H2O <=> L-Cysteine + Ammonia + 2-Oxobutanoate (R01001, EC 4.4.1.1). Catalysed by cystathionine gamma-lyase: 116175978.
- L-Cystathionine <=> L-Homocysteine. L-Cystathionine + H2O <=> L-Homocysteine + Ammonia + Pyruvate (R01286, EC 4.4.1.13). Catalysed by kynurenine---oxoglutarate transaminase / cysteine-S-conjugate beta-lyase / glutamine---phenylpyruvate transaminase: 116164392, 116164962.
- 2-Oxo-5-methylthiopentanoic acid <=> Homomethionine. 2-Oxo-5-methylthiopentanoic acid + L-Amino acid <=> Homomethionine + 2-Oxo acid (R08622, EC 2.6.1.-). Catalysed by branched-chain amino acid aminotransferase: Bcat.
- D-Glycerate <=> 2-Phospho-D-glycerate. D-Glycerate + ATP <=> 2-Phospho-D-glycerate + ADP (R08572, EC 2.7.1.165). Catalysed by glycerate 2-kinase: 116168547.
- 2-Phospho-D-glycerate <=> 3-Phospho-D-glycerate (R01518, EC 5.4.2.11). Catalysed by 2,3-bisphosphoglycerate-dependent phosphoglycerate mutase: 116181431.
- Ammonia <=> L-Glutamine. L-Glutamine + H2O <=> L-Glutamate + Ammonia (R00256, EC 3.5.1.2, 6.3.5.5). Catalysed by glutaminase: 116166629; carbamoyl-phosphate synthase / aspartate carbamoyltransferase / dihydroorotase: rudimentary.
- L-Proline <=> (S)-1-Pyrroline-5-carboxylate. L-Proline + Quinone <=> (S)-1-Pyrroline-5-carboxylate + Hydroquinone (R01253, EC 1.5.5.2). Catalysed by proline dehydrogenase: slgA (116161305).
- ATP + Glycerol <=> ADP + sn-Glycerol 3-phosphate (R00847, EC 2.7.1.30). Catalysed by glycerol kinase: Gk2 (116163508), mri (116173358), Gk1 (116180535), 116180859, 116182285.
- ATP + Glycerone <=> ADP + Glycerone phosphate (R01011, EC 2.7.1.29). Catalysed by triose/dihydroxyacetone kinase / FAD-AMP lyase (cyclizing): 116171600.
- ADP <=> ATP. ATP + H2O <=> ADP + Orthophosphate (R00086, EC 3.6.1.15). Catalysed by nucleoside-triphosphatase: 116168717.
- ATP + 1-Acylglycerol <=> ADP + 1-Acyl-sn-glycerol 3-phosphate (R02757, EC 2.7.1.94). Catalysed by acylglycerol kinase: Mulk (116174406).
- Links 1-Acylglycerol and Glycerol. 1-Acylglycerol + H2O <=> Glycerol + Fatty acid (R01351, EC 3.1.1.23). Catalysed by abhydrolase domain-containing protein 16A: 116173329.
- Links Glycerol and D-Glyceraldehyde. Glycerol + NAD+ <=> D-Glyceraldehyde + NADH + H+ (R01036, EC 1.1.1.21). Catalysed by aldehyde reductase: 116161997, 116167991, 116174079, 116174080, 116174279, 116174280, 116177506.
- Links D-Glyceraldehyde and D-Glycerate. D-Glyceraldehyde + NAD+ + H2O <=> D-Glycerate + NADH + H+ (R01752, EC 1.2.1.3). Catalysed by aldehyde dehydrogenase (NAD+): 116163096, 116163097, 116163346, 116163607, 116172287, 116172292, 116175058; aldehyde dehydrogenase family 7 member A1: Aldh7A1.
- Links Triacylglycerol and 1,2-Diacyl-sn-glycerol. Triacylglycerol + H2O <=> 1,2-Diacyl-sn-glycerol + Fatty acid (R02250, EC 3.1.1.3). Catalysed by pancreatic lipase-related protein 1: 116175850, 116178357; pancreatic lipase-related protein 2: 116175627.
- 1,2-Diacyl-sn-glycerol <=> Phosphatidate. Phosphatidate + H2O <=> 1,2-Diacyl-sn-glycerol + Orthophosphate (R02239, EC 3.1.3.4). Catalysed by phospholipid phosphatase: 116176073, 116182166; phosphatidate phosphatase LPIN: Lpin (116158768); diacylglycerol diphosphate phosphatase / phosphatidate phosphatase: 116166564.
- Phosphatidylserine <=> Phosphatidylethanolamine. Phosphatidylserine <=> Phosphatidylethanolamine + CO2 (R02055, EC 4.1.1.65). Catalysed by phosphatidylserine decarboxylase: 116162816.
- Phosphatidylethanolamine <=> Phosphatidate. Phosphatidylethanolamine + H2O <=> Ethanolamine + Phosphatidate (R02051, EC 3.1.4.4). Catalysed by phospholipase D1/2: 116167970, 116168092; phospholipase D3/4: 116169996.
- Phosphatidate <=> CDP-diacylglycerol. CTP + Phosphatidate <=> Diphosphate + CDP-diacylglycerol (R01799, EC 2.7.7.41). Catalysed by phosphatidate cytidylyltransferase: 116171147.
- Phosphatidylcholine <=> Phosphatidate. Phosphatidylcholine + H2O <=> Phosphatidate + Choline (R01310, EC 3.1.4.4). Catalysed by phospholipase D1/2: 116167970, 116168092; phospholipase D3/4: 116169996.
- Phosphatidate <=> 1-Acyl-sn-glycerol 3-phosphate. Phosphatidate + CoA <=> 1-Acyl-sn-glycerol 3-phosphate + Acyl-CoA (R02241, EC 2.3.1.51). Catalysed by lysophosphatidate acyltransferase: Agpat1 (116162661); lysocardiolipin and lysophospholipid acyltransferase: 116161030; lysophosphatidic acid acyltransferase / lysophosphatidylinositol acyltransferase: 116171942.
- 1,2-Diacyl-sn-glycerol <=> Phosphatidate. ATP + 1,2-Diacyl-sn-glycerol <=> ADP + Phosphatidate (R02240, EC 2.7.1.107). Catalysed by diacylglycerol kinase (ATP): Dgk (116159732), rdgA (116163841), 116171259, Dgkepsilon (116177753), 116181662.

The pathway described above: Biosynthesis of secondary metabolites - Photinus pyralis (common eastern firefly)
KEGG pathway ppyr01110
Class: Pathway map
